One subsystem of zeta_proteobacterium_SCGC_AB-137-J06_SEED_model (sandialabs/RetSynth), a genome-scale metabolic model of an organism or community that the file does not name: 4 reactions and 4 genes.
The model file names no subsystems; reactions are grouped by the subsystem or pathway that their identifiers have in BiGG, VMH, KEGG or MetaCyc, so a group may be only a fragment of its pathway.

- TTP + Glucose-1-phosphate ⇌ dTDPglucose + PPi in the cytosol_0. dTTP:alpha-D-glucose-1-phosphate thymidylyltransferase (EC 2.7.7.33), encoded by kb|g.29779.CDS.290.
- dTDPglucose → dTDP-4-oxo-6-deoxy-D-glucose + H2O in the cytosol_0. dTDPglucose 4,6-hydro-lyase (EC 4.2.1.46), encoded by kb|g.29779.CDS.271 or kb|g.29779.CDS.19.
- dTDP-4-oxo-6-deoxy-D-glucose ⇌ dTDP-4-oxo-L-rhamnose in the cytosol_0. dTDP-4-dehydro-6-deoxy-D-glucose 3,5-epimerase (EC 5.1.3.13), encoded by kb|g.29779.CDS.90.
- dTDP-4-oxo-L-rhamnose + H+ + NADPH → NADP + dTDP-rhamnose in the cytosol_0. dTDP-6-deoxy-L-mannose:NADP+ 4-oxidoreductase (EC 1.1.1.133), encoded by unknown gene.

Subsystem: Streptomycin biosynthesis